Lactobacillus parabuchneri strain FAM23169 (Tjmoutinho/Lactobacillus): Ubiquinone and other terpenoid-quinone biosynthesis
Organism: Lentilactobacillus parabuchneri
9 reactions and 9 genes.
The model file names no subsystems; reactions are grouped by the subsystem or pathway that their identifiers have in BiGG, VMH, KEGG or MetaCyc, so a group may be only a fragment of its pathway.

1. L-Tyrosine:2-oxoglutarate aminotransferase (rxn00527_c), EC 2.6.1.1, 2.6.1.5, 2.6.1.57
   2-Oxoglutarate + L-Tyrosine <-> L-Glutamate + p-hydroxyphenylpyruvate  (cytosol)
   Genes: (152331_._28_._peg_._1359 or 152331_._28_._peg_._2333 or 152331_._28_._peg_._266 or 152331_._28_._peg_._566 or 152331_._28_._peg_._735) or 152331_._28_._peg_._623 or 152331_._28_._peg_._179

2. O-Succinylbenzoate:CoA ligase (AMP-forming) (rxn02831_c), EC 6.2.1.26
   ATP + CoA + Succinylbenzoate -> PPi + AMP + H+ + Succinylbenzoyl-CoA  (cytosol)
   Genes: 152331_._28_._peg_._585

3. 4-(2-carboxyphenyl)-4-oxobutanoyl-CoA dehydratase (cyclizing) (rxn05024_c), EC 4.1.3.36
   H+ + Succinylbenzoyl-CoA -> H2O + 1,4-Dihydroxy-2-naphthoyl-CoA  (cytosol)
   Genes: 152331_._28_._peg_._586

4. S-adenosyl-L-methionine:3-(all-trans-octaprenyl)benzene-1,2-diol 2-O-methyltransferase (rxn03395_c), EC 2.1.1.222
   S-Adenosyl-L-methionine + 2-Octaprenyl-6-hydroxyphenol -> S-Adenosyl-homocysteine + H+ + 2-Octaprenyl-6-methoxyphenol  (cytosol)

5. rxn03397_c, EC 2.1.1.201
   S-Adenosyl-L-methionine + 2-Octaprenyl-6-methoxy-1,4-benzoquinone -> S-Adenosyl-homocysteine + H+ + 2-Octaprenyl-3-methyl-6-methoxy-1,4-benzoquinone  (cytosol)

6. 2-Octaprenyl-3-methyl-6-methoxy-1,4-benzoquinone ,NADPH2:oxygen oxidoreductase (rxn04139_c), EC 1.14.13.-
   NADPH + O2 + H+ + 2-Octaprenyl-3-methyl-6-methoxy-1,4-benzoquinone -> H2O + NADP + 2-Octaprenyl-3-methyl-5-hydroxy-6-methoxy-1,4-benzoquinone  (cytosol)

7. 3-demethylubiquinone-9 3-o-methyltransferase (rxn11946_c), EC 2.1.1.64
   S-Adenosyl-L-methionine + 2-Octaprenyl-3-methyl-5-hydroxy-6-methoxy-1,4-benzoquinone -> S-Adenosyl-homocysteine + H+ + Ubiquinone-8  (cytosol)

8. all-trans-octaprenyl-diphosphate:4-hydroxybenzoate 3-octaprenyltransferase (rxn03893_c), EC 2.5.1.-, 2.5.1.39
   4-Hydroxybenzoate + Farnesylfarnesylgeraniol -> PPi + H+ + 3-Octaprenyl-4-hydroxybenzoate  (cytosol)

9. 3-octaprenyl-4-hydroxybenzoate carboxy-lyase (rxn03393_c), EC 4.1.1.-
   H+ + 3-Octaprenyl-4-hydroxybenzoate -> CO2 + 2-Octaprenylphenol  (cytosol)